cholesterol biosynthesis (algae, late side-chain reductase) in an organism or community that the file does not name
Subsystem of Andres (Talon-Jost/SynCom), a genome-scale metabolic model of an organism or community that the file does not name. It holds 5 reactions and 2 genes.

1. rxn06655 (rxn06655_c0), EC 1.1.1.170
   3 H+ + 3 O2 + 3 NADPH + Methostenol -> 4 H2O + CO2 + 3 NADP + Lathosterol  (cytosol)
   Genes: gnl_DSMZ_unitig_0_quiver_consensus_5587308_5586325

2. 5alpha-cholest-7-en-3beta-ol, NADH:oxygen 5-oxidoreductase (rxn02371_c0), EC 1.14.19.20, 1.14.21.6
   H+ + O2 + NADH + Lathosterol -> 2 H2O + NAD + Provitamin D3  (cytosol)
   Genes: gnl_DSMZ_unitig_0_quiver_consensus_5207922_5207155

3. 5alpha-cholest-7-en-3beta-ol, NADPH:oxygen 5-oxidoreductase (rxn04993_c0), EC 1.14.19.20, 1.14.21.6
   H+ + O2 + NADPH + Lathosterol -> 2 H2O + NADP + Provitamin D3  (cytosol)
   Genes: gnl_DSMZ_unitig_0_quiver_consensus_5207922_5207155

4. 5alpha-cholest-7-en-3beta-ol, NAD(P)H:oxygen 5-oxidoreductase (rxn07336_c0), EC 1.14.19.20, 1.14.21.6
   NADP + Episterol <-> NADPH + 5,7,24(28)-Ergostatrienol  (cytosol)
   Genes: gnl_DSMZ_unitig_0_quiver_consensus_5207922_5207155

5. 5alpha-cholest-7-en-3beta-ol, NAD(P)H:oxygen 5-oxidoreductase (rxn15679_c0), EC 1.14.19.20, 1.14.21.6
   NADP + Episterol <-> H+ + NADPH + 5-Dehydroepisterol  (cytosol)
   Genes: gnl_DSMZ_unitig_0_quiver_consensus_5207922_5207155